Galactose metabolism in Zobellia galactanivorans
Subsystem of KBase model GCF_000973105.1, a genome-scale metabolic model of Zobellia galactanivorans. It holds 9 reactions and 10 genes.
The model file names no subsystems; reactions are grouped by the subsystem or pathway that their identifiers have in BiGG, VMH, KEGG or MetaCyc, so a group may be only a fragment of its pathway.

1. ATP:D-tagatose-6-phosphate 1-phosphotransferase, EC 2.7.1.11, 2.7.1.144, 2.7.1.56
   ATP + D-Tagatose 6-phosphate <=> ADP + H+ + D-Tagatose 1,6-biphosphate  (cytosol)
   Genes: ZOBGAL_RS18205 or (ZOBGAL_RS12385 and ZOBGAL_RS17575)

2. D-Galactonate hydro-lyase, EC 4.2.1.6
   D-Galactonate => H2O + 2-Dehydro-3-deoxy-D-galactonate  (cytosol)
   Genes: ZOBGAL_RS21865

3. ATP:2-dehydro-3-deoxy-galactonokinase, EC 2.7.1.178, 2.7.1.58
   ATP + 2-Dehydro-3-deoxy-D-galactonate <=> ADP + H+ + 2-Dehydro-3-deoxy-D-galactonate 6-phosphate  (cytosol)
   Genes: ZOBGAL_RS14895

4. UDPglucose 4-epimerase, EC 5.1.3.2
   UDP-glucose <=> UDP-galactose  (cytosol)
   Genes: ZOBGAL_RS10975 and ZOBGAL_RS17765

5. a-galactosidase (stachyose), EC 3.2.1.22
   H2O + Stachyose => Galactose + Melitose  (cytosol)
   Genes: ZOBGAL_RS09870 and ZOBGAL_RS04965

6. melibiose galactohydrolase, EC 3.2.1.22
   H2O + Melibiose <=> D-Glucose + Galactose  (cytosol)
   Genes: ZOBGAL_RS09870 and ZOBGAL_RS04965

7. ATP:D-galactose 1-phosphotransferase, EC 2.7.1.6
   ATP + Galactose <=> ADP + H+ + D-Galactose 1-phosphate  (cytosol)
   Genes: ZOBGAL_RS00755

8. Raffinose galactohydrolase, EC 3.2.1.22
   H2O + Melitose => Sucrose + Galactose  (cytosol)
   Genes: ZOBGAL_RS09870 and ZOBGAL_RS04965

9. rxn03838, EC 3.2.1.22
   H2O + Manninotriose => Galactose + Melibiose  (cytosol)
   Genes: ZOBGAL_RS09870 and ZOBGAL_RS04965